Cholesterol metabolism in Streptococcus agalactiae GB00082
Subsystem of AGORA2 Streptococcus agalactiae GB00082, a genome-scale metabolic model of Streptococcus agalactiae GB00082, version 2.01. It holds 4 reactions and 3 genes.

1. Dimethylallyltranstransferase, EC 2.5.1.1
   Dimethylallyl diphosphate + Isopentenyl diphosphate → Geranyl diphosphate + Diphosphate  (cytosol)
   Genes: unknown genes and SAG0306_RS116305 and unknown gene

2. Geranyltranstransferase, EC 2.5.1.10
   Geranyl diphosphate + Isopentenyl diphosphate → Farnesyl diphosphate + Diphosphate  (cytosol)
   Genes: unknown genes and SAG0306_RS116305) or SAG0306_RS116305

3. Farnesyltranstransferase, EC 2.5.1.29
   Farnesyl diphosphate + Isopentenyl diphosphate → 2-trans,6-trans,10-trans-geranylgeranyl diphosphate(3-) + Diphosphate  (cytosol)
   Genes: SAG0306_RS114800

4. Farnesyltranstransferase (Trans, Trans, Cis-Geranylgeranyl Diphosphate-Generating), EC 2.5.1.-
   Farnesyl diphosphate + Isopentenyl diphosphate → Diphosphate + trans,trans,cis-Geranylgeranyl diphosphate  (cytosol)
   Genes: SAG0306_RS115690